AGORA2 Salmonella enterica subsp enterica serovar Enteritidis str 543463 40 18: Glycine, serine, alanine, and threonine metabolism
Organism: Salmonella enterica subsp enterica serovar Enteritidis str 543463 40 18
18 reactions and 24 genes.

1. aspartate kinase, irreversible (ASPKi)
   L-aspartate + ATP -> 4-Phospho-L-aspartate + ADP  (cytosol)
   Genes: 984216.3.1252.peg or 984216.3.3046.peg or 984216.3.442.peg

2. aspartate-semialdehyde dehydrogenase (ASAD), EC 1.2.1.11
   L-Aspartate 4-semialdehyde + NADP+ + phosphate <-> 4-Phospho-L-aspartate + H+ + NADPH  (cytosol)
   Genes: 984216.3.1429_2.peg
   MetaNetX MNXR832

3. Choline sulfate sulfohydrolase (CHOLSH), EC 3.1.6.6
   Choline sulfate + H2O -> Choline + H+ + sulfate  (cytosol)
   Genes: SEEE4018_RS41220
   MetaNetX MNXR1156

4. homoserine dehydrogenase (NADH) (HSDx), EC 1.1.1.3
   L-homoserine + NAD+ <-> L-Aspartate 4-semialdehyde + H+ + NADH  (cytosol)
   Genes: 984216.3.3046_1.peg or 984216.3.442_1.peg
   MetaNetX MNXR3044

5. homoserine dehydrogenase (NADPH) (HSDy), EC 1.1.1.3
   L-homoserine + NADP+ <-> L-Aspartate 4-semialdehyde + H+ + NADPH  (cytosol)
   Genes: 984216.3.3046.peg or 984216.3.442.peg
   MetaNetX MNXR3045

6. homoserine kinase (HSK), EC 2.7.1.39
   ATP + L-homoserine -> ADP + H+ + O-phosphonato-L-homoserine(2-)  (cytosol)
   Genes: 984216.3.3047_6.peg
   Rhea 13988; KEGG R01771; MetaNetX MNXR100737

7. Threonine Synthase (THRS), EC 4.2.3.1
   H2O + O-phosphonato-L-homoserine(2-) -> phosphate + L-threonine  (cytosol)
   Genes: 984216.3.3048.peg
   KEGG R01466; MetaNetX MNXR104846

8. Threonine aldolase (THRAi)
   L-threonine -> Acetaldehyde + Glycine  (cytosol)
   Genes: 984216.3.3232.peg

9. glycine-cleavage complex (GCCa), EC 1.4.4.2
   Glycine + H+ + Lipoylprotein -> S-Aminomethyldihydrolipoylprotein + CO2  (cytosol)
   Genes: SEEE4018_RS36090
   MetaNetX MNXR55549

10. glycine cleavage complex (GCCb), EC 2.1.2.10
   S-Aminomethyldihydrolipoylprotein + 5,6,7,8-Tetrahydrofolate -> Dihydrolipolprotein + 5,10-Methylenetetrahydrofolate + Ammonium  (cytosol)
   Genes: SEEE4018_RS36095 and SEEE4018_RS36100
   MetaNetX MNXR82977

11. glycine-cleavage complex (GCCc), EC 1.8.1.4
   Dihydrolipolprotein + NAD+ -> H+ + Lipoylprotein + NADH  (cytosol)
   Genes: (SEEE4018_RS36090 and SEEE4018_RS36095) or (SEEE4018_RS36095 and unknown genes
   MetaNetX MNXR2572

12. Glycine Hydroxymethyltransferase, Reversible (GHMT2r), EC 2.1.2.1
   L-serine + 5,6,7,8-Tetrahydrofolate <-> Glycine + H2O + 5,10-Methylenetetrahydrofolate  (cytosol)
   Genes: 984216.3.1068.peg or 984216.3.437.peg
   Rhea 15484; KEGG R00945; MetaNetX MNXR100142

13. glycine C-acetyltransferase irreversible (GLYATi)
   Acetyl-CoA + Glycine -> L-2-amino-3-oxobutanoic acid + CoA  (cytosol)
   Genes: 984216.3.3393_4.peg

14. L-threonine dehydrogenase (THRD), EC 1.1.1.103
   NAD+ + L-threonine -> L-2-amino-3-oxobutanoic acid + H+ + NADH  (cytosol)
   Genes: 984216.3.3394.peg
   MetaNetX MNXR69968

15. L-Threonine Deaminase (THRD_L), EC 4.3.1.19
   L-threonine -> 2-Oxobutanoate + Ammonium  (cytosol)
   Genes: 984216.3.2652_2.peg or 984216.3.910_3.peg
   KEGG R00996; MetaNetX MNXR104714

16. Phosphoserine Transaminase (PSERT), EC 2.6.1.52
   3-phosphonatooxypyruvate(3-) + L-glutamate -> 2-Oxoglutarate + O-Phospho-L-serine  (cytosol)
   Genes: 984216.3.1964_2.peg
   Rhea 14332; KEGG R04173; MetaNetX MNXR103225

17. Phosphoserine Phosphatase (L-Serine) (PSP_L), EC 3.1.3.3
   H2O + O-Phospho-L-serine -> phosphate + L-serine  (cytosol)
   Genes: 984216.3.109_4.peg or 984216.3.3023_4.peg or 984216.3.3024_4.peg
   Rhea 21211; KEGG R00582; MetaNetX MNXR103260

18. d_Serine deaminase (SERD_D), EC 4.3.1.18
   D-serine -> Ammonium + Pyruvate  (cytosol)
   Genes: SEEE4018_RS39875
   MetaNetX MNXR84189

Genes: 984216.3.1429_2.peg, 984216.3.1252.peg, 984216.3.3046.peg, 984216.3.442.peg, SEEE4018_RS41220, SEEE4018_RS36090, SEEE4018_RS36095, SEEE4018_RS36100, 984216.3.1068.peg, 984216.3.437.peg, 984216.3.3393_4.peg, 984216.3.3046_1.peg, 984216.3.442_1.peg, 984216.3.3047_6.peg, 984216.3.1964_2.peg, 984216.3.109_4.peg, 984216.3.3023_4.peg, 984216.3.3024_4.peg, SEEE4018_RS39875, 984216.3.3232.peg, 984216.3.3394.peg, 984216.3.2652_2.peg, 984216.3.910_3.peg, 984216.3.3048.peg